One subsystem of iYLI647 (yanglu12/FBA_Analysis), a genome-scale metabolic model of Yarrowia lipolytica CLIB122: 4 reactions and 6 genes.

1. 2-Oxoisovalerate dehydrogenase
   NAD+ + Coenzyme_A + 4 Methyl 2 oxopentanoate -> CO2 + Nicotinamide adenine dinucleotide reduced + 3-Methylbutanoyl-CoA  (cytoplasm)
   Genes: (YALI0D08690g or YALI0F05038g) and YALI0D20768g and YALI0D23815g

2. isovaleryl-coa dehydrogenase, EC 1.3.8.4, 1.3.8.7, 1.3.99.10
   NAD+ + 3-Methylbutanoyl-CoA -> H + Nicotinamide adenine dinucleotide reduced + 3-Methybut-2-enoyl-CoA  (cytoplasm)
   Genes: YALI0E12573g

3. 3-methylcrotonyl-coa carboxylase, EC 6.4.1.4
   ATP + Bicarbonate + 3-Methybut-2-enoyl-CoA -> H + Phosphate + ADP + 3-Methylglutaconyl-CoA  (cytoplasm)
   Genes: YALI0B14619g

4. Methylglutaconyl-coa hydratase, EC 4.2.1.18
   H2O + 3-Methylglutaconyl-CoA -> Hydroxymethylglutaryl_CoA  (cytoplasm)

Genes: YALI0D08690g, YALI0F05038g, YALI0D20768g, YALI0D23815g, YALI0E12573g, YALI0B14619g

Subsystem: Branched chain amino acid degradation